592026.3 (emmamglass/ProbioticsAndWomensHealth): Transport
Organism: Catonella morbi ATCC 51271
41 reactions.
The model file names no subsystems; reactions are grouped by the subsystem or pathway that their identifiers have in BiGG, VMH, KEGG or MetaCyc, so a group may be only a fragment of its pathway.

reaction | equation | compartment | EC | gene rule | PMID
Tetrathionate Reductase | Tetrathionate [extracellular] + methymenaquinol 7 [extracellular] <-> methylmenaquinone 7 [cytosol] + 2 H2S2O3 [cytosol] | several | - | - | -
Sulfite Reductase (methylmenaquinone) | Sulfite [extracellular] + 3 methymenaquinol 7 [extracellular] <-> 3 H2O [cytosol] + H2S [cytosol] + 3 methylmenaquinone 7 [cytosol] | several | - | - | -
TRANS-RXN0-240.cp | BIOT [extracellular] <-> BIOT [cytosol] | several | - | - | -
Riboflavin permease | Riboflavin [extracellular] <-> Riboflavin [cytosol] | several | - | - | -
L-tyrosine transport via diffusion (extracellular to periplasm) | L-Tyrosine [extracellular] <-> L-Tyrosine [cytosol] | several | - | - | -
Trans-Rxnbwi-115362.Ce.Maizeexp.Val_Val | L-Valine [extracellular] <-> L-Valine [cytosol] | several | - | - | -
Vitamin B6 Transport (Plasma Membrane) | Pyridoxol [extracellular] <-> Pyridoxol [cytosol] | several | - | - | -
Chloride/Proton Antiport | 2 Cl- [extracellular] + H+ [extracellular] <-> H+ [cytosol] + 2 Cl- [cytosol] | several | - | - | -
Cotransport of L-alanine and H+ | 2 L-Alanine [extracellular] + 2 H+ [extracellular] <-> 2 L-Alanine [cytosol] + 2 H+ [cytosol] | several | - | - | -
sulfate transport exchange via proton symport | Sulfite [extracellular] + H+ [extracellular] <-> H+ [cytosol] + Sulfite [cytosol] | several | - | - | -
- | L-Glutamate [extracellular] + L-Proline [extracellular] <-> L-Glutamate [cytosol] + L-Proline [cytosol] | several | - | - | -
Cotransport of L-methionine and H+ | 2 L-Methionine [extracellular] + 2 H+ [extracellular] <-> 2 L-Methionine [cytosol] + 2 H+ [cytosol] | several | - | - | -
Nicotinamide Transport | Nicotinamide [extracellular] <-> Nicotinamide [cytosol] | several | - | - | -
Cotransport of L-leucine and H+ | 2 H+ [extracellular] + 2 L-Leucine [extracellular] <-> 2 H+ [cytosol] + 2 L-Leucine [cytosol] | several | - | - | -
Oxaloacetate Decarboxylase (na pump) | Oxaloacetate [extracellular] + H+ [extracellular] + 2 Na+ [extracellular] <-> CO2 [cytosol] + Pyruvate [cytosol] + 2 Na+ [cytosol] | several | - | - | -
D-fructose transport via diffusion (extracellular to periplasm) | D-Fructose [extracellular] <-> D-Fructose [cytosol] | several | - | - | -
Cotransport of L-histidine and H+ | 2 H+ [extracellular] + 2 L-Histidine [extracellular] <-> 2 L-Histidine [cytosol] + 2 H+ [cytosol] | several | - | - | -
Rxnbwi-115367.Ce | Co2+ [extracellular] + H2O [extracellular] + ATP [cytosol] <-> ADP [cytosol] + Phosphate [cytosol] + H+ [cytosol] + Co2+ [cytosol] | several | - | - | -
Light_rxn_1 | 2 NADPH [cytosol] + O2 [cytosol] + 14 H+ [cytosol] -> 2 H2O [extracellular] + 2 NADP [cytosol] + 12 H+ [extracellular] | several | - | - | -
JM_Cre_733 | Oxaloacetate [extracellular] + H+ [extracellular] + Citrate [extracellular] <-> Oxaloacetate [cytosol] + H+ [cytosol] + Citrate [cytosol] | several | - | - | -
guanosine transport via diffusion (extracellular to periplasm) | Guanosine [extracellular] <-> Guanosine [cytosol] | several | - | - | -
Light_rxn_2 | 3 ADP [cytosol] + 3 Phosphate [extracellular] + 14 H+ [extracellular] <-> 3 H2O [cytosol] + 3 ATP [cytosol] + 11 H+ [cytosol] | several | - | - | -
deoxycytidine transport via diffusion (extracellular to periplasm) | Deoxycytidine [extracellular] <-> Deoxycytidine [cytosol] | several | - | - | -
Abc-Type Manganese Permease Complex | Mn2+ [extracellular] + H2O [extracellular] + ATP [cytosol] <-> Mn2+ [cytosol] + ADP [cytosol] + Phosphate [cytosol] + H+ [cytosol] | several | 3.6.3.35, 3.A.1.15.-, 7.2.2.c | - | -
TRANS-RXN-227.cm | Citrulline [extracellular] <-> Citrulline [cytosol] | several | - | - | -
Folate Transport (Plastidial Membrane) | Folate [extracellular] <-> Folate [cytosol] | several | - | - | -
Cotransport of L-phenylalanine and H+ | 2 L-Phenylalanine [extracellular] + 2 H+ [extracellular] <-> 2 L-Phenylalanine [cytosol] + 2 H+ [cytosol] | several | - | - | -
tryptophan uptake | L-Tryptophan [extracellular] <-> L-Tryptophan [cytosol] | several | - | - | -
Monosaccharide-Transporting Atpase | Thyminose [extracellular] + H2O [extracellular] + ATP [cytosol] -> ADP [cytosol] + Phosphate [cytosol] + H+ [cytosol] + Thyminose [cytosol] | several | 3.6.3.17 | - | -
L-asparagine transport via ABC system (periplasm) | L-Asparagine [extracellular] + H2O [extracellular] + ATP [cytosol] -> ADP [cytosol] + Phosphate [cytosol] + H+ [cytosol] + L-Asparagine [cytosol] | several | 3.6.3.21 | - | -
magnesium transport in/out via permease (no H+) | Mg [extracellular] <-> Mg [cytosol] | several | 1.A.35.-.- | - | -
calcium efflux  via ABC system | H2O [extracellular] + ATP [cytosol] + Ca2+ [extracellular] <-> ADP [cytosol] + Phosphate [cytosol] + Ca2+ [cytosol] + H+ [cytosol] | several | 3.6.3.-, 3.6.3.8, 7.2.2.h | - | -
Thiamine transport via diffusion (extracellular to periplasm) | Thiamin [extracellular] <-> Thiamin [cytosol] | several | - | - | -
L-lysine transport via diffusion (extracellular to periplasm) | L-Lysine [extracellular] <-> L-Lysine [cytosol] | several | - | - | -
sodium independent glutamine/arginine exchange | L-Arginine [extracellular] + L-Glutamine [extracellular] <-> L-Arginine [cytosol] + L-Glutamine [cytosol] | several | - | - | -
Atp Phosphohydrolase (Polar-Amino-Acid-Importing) | L-Threonine [extracellular] + H2O [extracellular] + ATP [cytosol] -> ADP [cytosol] + Phosphate [cytosol] + H+ [cytosol] + L-Threonine [cytosol] | several | 3.6.3.21 | - | -
Nonpolar-Amino-Acid-Transporting Atpase | L-Isoleucine [extracellular] + H2O [extracellular] + ATP [cytosol] -> ADP [cytosol] + Phosphate [cytosol] + H+ [cytosol] + L-Isoleucine [cytosol] | several | 3.6.3.22 | - | -
Cotransport of L-cysteine and H+ | 2 H+ [extracellular] + 2 L-Cysteine [extracellular] <-> 2 H+ [cytosol] + 2 L-Cysteine [cytosol] | several | - | - | -
Cotransport of L-glycine and H+ | 2 Glycine [extracellular] + 2 H+ [extracellular] <-> 2 Glycine [cytosol] + 2 H+ [cytosol] | several | - | - | -
Cotransport of L-serine and H+ | 2 L-Serine [extracellular] + 2 H+ [extracellular] <-> 2 L-Serine [cytosol] + 2 H+ [cytosol] | several | - | - | -
D-Glucose Transport Via Pep:Pyr Pts | D-Glucose [extracellular] + Phosphoenolpyruvate [cytosol] -> Pyruvate [cytosol] + D-glucose-6-phosphate [cytosol] | several | - | - | -